1314.999 (emmamglass/PATHGENN): Chlorocyclohexane and chlorobenzene degradation
Organism: Streptococcus pyogenes
5 reactions and 3 genes.
The model file names no subsystems; reactions are grouped by the subsystem or pathway that their identifiers have in BiGG, VMH, KEGG or MetaCyc, so a group may be only a fragment of its pathway.
The model names genes by KEGG entries, such as dia:Dtpsy_1592. These are probably homologs, not this organism's own genes.

1. 1,3,4,6-Tetrachloro-1,4-cyclohexadiene chlorohydrolase, EC 3.8.1.5
   1,3,4,6-Tetrachloro-1,4-cyclohexadiene + H2O ⇌ H+ + Cl- + 2,4,5-Trichloro-2,5-cyclohexadiene-1-ol  (cytosol)
   Genes: dia:Dtpsy_1592

2. LINB2-RXN, EC 3.8.1.5
   H2O + 2,4,5-Trichloro-2,5-cyclohexadiene-1-ol ⇌ Cl- + 2,5-Dichloro-2,5-cyclohexadiene-1,4-diol + H+  (cytosol)
   Genes: dia:Dtpsy_1592

3. beta-hexachlorocyclohexane halidohydrolase, EC 3.8.1.5
   beta-BHC + H2O ⇌ beta-2,3,4,5,6-Pentachlorocyclohexanol + H+ + Cl-  (cytosol)
   Genes: dia:Dtpsy_1592

4. beta-2,3,4,5,6-Pentachlorocyclohexanol halidohydrolase, EC 3.8.1.5
   H2O + beta-2,3,4,5,6-Pentachlorocyclohexanol ⇌ beta-2,3,5,6-Tetrachloro-1,4-cyclohexanediol + H+ + Cl-  (cytosol)
   Genes: dia:Dtpsy_1592

5. rxn03706, EC 1.13.11.2
   4-Chlorocatechol + O2 → 5-Chloro-2-hydroxymuconic semialdehyde + H+  (cytosol)
   Genes: stg:MGAS15252_1632 or too:C7K38_03785

Genes: dia:Dtpsy_1592, stg:MGAS15252_1632, too:C7K38_03785